374_genome (pavan-kumar-s/community_modelling): streptorubin B biosynthesis
Organism: an organism or community that the file does not name
51 reactions and 5 genes.

- H+ + NADH + But-2-enoyl-[acyl-carrier protein] → NAD + Butyryl-ACP in the cytosol. Butyryl-[acyl-carrier protein]:malonyl-CoA C-acyltransferase(decarboxylating, oxoacyl- and enoyl-reducing) (EC 1.3.1.9), encoded by NODE_2_443594_442839 or NODE_1_347557_348477.
- H+ + Butyryl-ACP + Malonyl-acyl-carrierprotein- → CO2 + 3-Oxohexanoyl-[acp] + ACP in the cytosol. butyryl-[acyl-carrier protein]:malonyl-[acyl-carrier-protein] C-acyltransferase (decarboxylating) (EC 2.3.1.179, 2.3.1.41), encoded by NODE_2_443594_442839 or NODE_1_346303_347259.
- NADP + D-3-Hydroxyhexanoyl-[acp] ⇌ H+ + NADPH + 3-Oxohexanoyl-[acp] in the cytosol. (3R)-3-Hydroxyhexanoyl-[acyl-carrier-protein]:NADP+ oxidoreductase (EC 2.3.1.85, 2.3.1.86), encoded by NODE_2_443594_442839 or NODE_1_349491_350231.
- Acetyl-CoA + ACP ⇌ CoA + Acetyl-ACP in the cytosol. acetyl-CoA:[acyl-carrier-protein] S-acetyltransferase (EC 2.3.1.180), encoded by NODE_1_346303_347259 or NODE_2_443594_442839.
- H+ + Malonyl-acyl-carrierprotein- + Acetyl-ACP → CO2 + Acetoacetyl-ACP + ACP in the cytosol. Acyl-[acyl-carrier-protein]:malonyl-[acyl-carrier-protein] C-acyltransferase (decarboxylating) (EC 2.3.1.179, 2.3.1.41), encoded by NODE_2_443594_442839 or NODE_1_346303_347259.
- NADP + (R)-3-Hydroxybutanoyl-[acyl-carrier protein] ⇌ H+ + NADPH + Acetoacetyl-ACP in the cytosol. (3R)-3-Hydroxybutanoyl-[acyl-carrier protein]:NADP+ oxidoreductase (EC 2.3.1.85, 2.3.1.86), encoded by NODE_2_443594_442839 or NODE_1_349491_350231.
- H+ + NADH + (2E)-Dodecenoyl-[acp] → NAD + Dodecanoyl-ACP in the cytosol. Dodecanoyl-[acyl-carrier protein]:malonyl-CoA C-acyltransferase(decarboxylating, oxoacyl- and enoyl-reducing) (EC 1.3.1.9), encoded by NODE_2_443594_442839 or NODE_1_347557_348477.
- H+ + Dodecanoyl-ACP + Malonyl-acyl-carrierprotein- → CO2 + 3-oxotetradecanoyl-acp + ACP in the cytosol. dodecanoyl-[acyl-carrier-protein]:malonyl-[acyl-carrier-protein] C-acyltransferase (decarboxylating) (EC 2.3.1.179, 2.3.1.41), encoded by NODE_2_443594_442839 or NODE_1_346303_347259.
- NADP + HMA ⇌ H+ + NADPH + 3-oxotetradecanoyl-acp in the cytosol. (3R)-3-Hydroxytetradecanoyl-[acyl-carrier-protein]:NADP+ oxidoreductase (EC 2.3.1.85, 2.3.1.86), encoded by NODE_2_443594_442839 or NODE_1_349491_350231.
- D-3-Hydroxyhexanoyl-[acp] ⇌ H2O + (2E)-Hexenoyl-[acp] in the cytosol. (3R)-3-Hydroxybutanoyl-[acyl-carrier-protein] hydro-lyase (EC 2.3.1.85, 2.3.1.86), encoded by NODE_2_443594_442839.
- H+ + NADH + (2E)-Hexenoyl-[acp] → NAD + Hexanoyl-ACP in the cytosol. Hexanoyl-[acyl-carrier protein]:malonyl-CoA C-acyltransferase(decarboxylating, oxoacyl- and enoyl-reducing) (EC 1.3.1.9), encoded by NODE_2_443594_442839 or NODE_1_347557_348477.
- H+ + Hexanoyl-ACP + Malonyl-acyl-carrierprotein- → CO2 + 3-oxooctanoyl-acp + ACP in the cytosol. hexanoyl-[acyl-carrier protein]:malonyl-[acyl-carrier-protein] C-acyltransferase (decarboxylating) (EC 2.3.1.179, 2.3.1.41), encoded by NODE_2_443594_442839 or NODE_1_346303_347259.
- NADP + (R)-3-Hydroxyoctanoyl-[acyl-carrier protein] ⇌ H+ + NADPH + 3-oxooctanoyl-acp in the cytosol. (3R)-3-Hydroxyoctanoyl-[acyl-carrier-protein]:NADP+ oxidoreductase (EC 2.3.1.85, 2.3.1.86), encoded by NODE_2_443594_442839 or NODE_1_349491_350231.
- R-3-hydroxypalmitoyl-acyl-carrierprotein- ⇌ H2O + (2E)-Hexadecenoyl-[acp] in the cytosol. (3R)-3-Hydroxypalmitoyl-[acyl-carrier-protein] hydro-lyase (EC 2.3.1.85, 2.3.1.86), encoded by NODE_2_443594_442839.
- H+ + NADH + (2E)-Hexadecenoyl-[acp] → NAD + hexadecanoyl-acp in the cytosol. Hexadecanoyl-[acyl-carrier protein]:malonyl-CoA C-acyltransferase(decarboxylating, oxoacyl- and enoyl-reducing) (EC 1.3.1.9), encoded by NODE_2_443594_442839 or NODE_1_347557_348477.
- H+ + NADH + (2E)-Hexadecenoyl-[acp] → NAD + Palmitoyl-ACP in the cytosol. trans hexadecenoyl-[acp] reductase (EC 1.3.1.9), encoded by NODE_1_347557_348477.
- H+ + Malonyl-acyl-carrierprotein- + Palmitoyl-ACP → CO2 + ACP + 3-Oxooctadecanoyl-[acyl-carrier protein] in the cytosol. 3-oxoacyl-[acyl-carrier-protein] synthase (n-C18:0) (EC 2.3.1.179, 2.3.1.41), encoded by NODE_1_350256_351491.
- H+ + NADPH + 3-Oxooctadecanoyl-[acyl-carrier protein] ⇌ NADP + R-3-Hydroxyoctadecanoyl-acyl-carrierprotein- in the cytosol. 3-oxoacyl-[acyl-carrier-protein] reductase (n-C18:0) (EC 1.1.1.100), encoded by NODE_1_349491_350231.
- (R)-3-Hydroxyoctanoyl-[acyl-carrier protein] → H2O + (2E)-Octenoyl-[acp] in the cytosol. (3R)-3-Hydroxybutanoyl-[acyl-carrier-protein] hydro-lyase (EC 2.3.1.85, 2.3.1.86), encoded by NODE_2_443594_442839.
- H+ + NADH + (2E)-Octenoyl-[acp] → NAD + Octanoyl-ACP in the cytosol. Octanoyl-[acyl-carrier protein]:malonyl-CoA C-acyltransferase(decarboxylating, oxoacyl- and enoyl-reducing) (EC 1.3.1.9), encoded by NODE_2_443594_442839 or NODE_1_347557_348477.
- H+ + Octanoyl-ACP + Malonyl-acyl-carrierprotein- → CO2 + 3-oxodecanoyl-acp + ACP in the cytosol. Octanoyl-[acyl-carrier protein]:malonyl-[acyl-carrier-protein] C-acyltransferase (decarboxylating) (EC 2.3.1.179, 2.3.1.41), encoded by NODE_2_443594_442839 or NODE_1_346303_347259.
- H+ + NADPH + 3-oxodecanoyl-acp → NADP + (R)-3-Hydroxydecanoyl-[acyl-carrier protein] in the cytosol. (3R)-3-Hydroxydecanoyl-[acyl-carrier-protein]:NADP+ oxidoreductase (EC 2.3.1.85, 2.3.1.86), encoded by NODE_2_443594_442839 or NODE_1_349491_350231.
- (R)-3-Hydroxydecanoyl-[acyl-carrier protein] ⇌ H2O + (2E)-Decenoyl-[acp] in the cytosol. (3R)-3-Hydroxybutanoyl-[acyl-carrier-protein] hydro-lyase (EC 2.3.1.85, 2.3.1.86), encoded by NODE_2_443594_442839.
- H+ + NADH + (2E)-Decenoyl-[acp] → NAD + Decanoyl-ACP in the cytosol. Decanoyl-[acyl-carrier protein]:malonyl-CoA C-acyltransferase(decarboxylating, oxoacyl- and enoyl-reducing) (EC 1.3.1.9), encoded by NODE_2_443594_442839 or NODE_1_347557_348477.
- H+ + Decanoyl-ACP + Malonyl-acyl-carrierprotein- → CO2 + 3-oxododecanoyl-acp + ACP in the cytosol. Decanoyl-[acyl-carrier protein]:malonyl-[acyl-carrier-protein] C-acyltransferase (decarboxylating) (EC 2.3.1.179, 2.3.1.41), encoded by NODE_2_443594_442839 or NODE_1_346303_347259.
- NADP + D-3-Hydroxydodecanoyl-[acp] ⇌ H+ + NADPH + 3-oxododecanoyl-acp in the cytosol. (3R)-3-Hydroxydodecanoyl-[acyl-carrier-protein]:NADP+ oxidoreductase (EC 2.3.1.85, 2.3.1.86), encoded by NODE_2_443594_442839 or NODE_1_349491_350231.
- HMA ⇌ H2O + (2E)-Tetradecenoyl-[acp] in the cytosol. (3R)-3-Hydroxypalmitoyl-[acyl-carrier-protein] hydro-lyase (EC 2.3.1.85, 2.3.1.86), encoded by NODE_2_443594_442839.
- H+ + NADH + (2E)-Tetradecenoyl-[acp] → NAD + Myristoyl-ACP in the cytosol. Tetradecanoyl-[acyl-carrier protein]:malonyl-CoA C-acyltransferase(decarboxylating, oxoacyl- and enoyl-reducing) (EC 1.3.1.9), encoded by NODE_2_443594_442839 or NODE_1_347557_348477.
- H+ + Myristoyl-ACP + Malonyl-acyl-carrierprotein- → CO2 + 3-oxohexadecanoyl-acp + ACP in the cytosol. Tetradecanoyl-[acyl-carrier protein]:malonyl-[acyl-carrier-protein] C-acyltransferase (decarboxylating) (EC 2.3.1.179, 2.3.1.41), encoded by NODE_2_443594_442839 or NODE_1_346303_347259.
- NADP + R-3-hydroxypalmitoyl-acyl-carrierprotein- ⇌ H+ + NADPH + 3-oxohexadecanoyl-acp in the cytosol. (3R)-3-Hydroxypalmitoyl-[acyl-carrier-protein]:NADP+ oxidoreductase (EC 2.3.1.85, 2.3.1.86), encoded by NODE_2_443594_442839 or NODE_1_349491_350231.
- H+ + NADH + trans-2,3-Dehydroacyl-[acyl-carrier protein] → NAD + Acyl-[acyl-carrier protein] in the cytosol. acyl-[acyl-carrier-protein]:NAD+ oxidoreductase (EC 1.3.1.9), encoded by NODE_1_347557_348477.
- H+ + NADH + (2E)-Octadecenoyl-[acp] → NAD + Stearoyl-[acyl-carrier protein] in the cytosol. rxn07579 (EC 1.3.1.9), encoded by NODE_1_347557_348477.
- H+ + Malonyl-acyl-carrierprotein- + cis-dec-3-enoyl-[acyl-carrier protein] → CO2 + ACP + 3-oxo-cis-dodec-5-enoyl-[acyl-carrier protein] in the cytosol. 3-oxoacyl-[acyl-carrier-protein] synthase (n-C12:1) (EC 2.3.1.179, 2.3.1.41), encoded by NODE_1_350256_351491.
- H+ + NADPH + 3-oxo-cis-dodec-5-enoyl-[acyl-carrier protein] ⇌ NADP + (R)-3-hydroxy-cis-dodec-5-enoyl-[acyl-carrier protein] in the cytosol. 3-oxoacyl-[acyl-carrier-protein] reductase (n-C12:1) (EC 1.1.1.100), encoded by NODE_1_349491_350231.
- H+ + NADH + trans-3-cis-5-dodecenoyl-[acyl-carrier protein] ⇌ NAD + cis-dodec-5-enoyl-[acyl-carrier protein] in the cytosol. enoyl-[acyl-carrier-protein] reductase (NADH) (n-C12:1) (EC 1.3.1.9), encoded by NODE_1_347557_348477.
- H+ + Malonyl-acyl-carrierprotein- + cis-dodec-5-enoyl-[acyl-carrier protein] → CO2 + ACP + 3-oxo-cis-myristol-7-eoyl-[acyl-carrier protein] in the cytosol. 3-oxoacyl-[acyl-carrier-protein] synthase (n-C14:1) (EC 2.3.1.179, 2.3.1.41), encoded by NODE_1_350256_351491.
- H+ + NADPH + 3-oxo-cis-myristol-7-eoyl-[acyl-carrier protein] ⇌ NADP + (R)-3-hydroxy-cis-myristol-7-eoyl-[acyl-carrier protein] in the cytosol. 3-oxoacyl-[acyl-carrier-protein] reductase (n-C14:1) (EC 1.1.1.100), encoded by NODE_1_349491_350231.
- H+ + NADH + trans-3-cis-7-myristoleoyl-[acyl-carrier protein] ⇌ NAD + Tetradecenoyl-ACP in the cytosol. enoyl-[acyl-carrier-protein] reductase (NADH) (n-C14:1) (EC 1.3.1.9), encoded by NODE_1_347557_348477.
- H+ + Malonyl-acyl-carrierprotein- + Tetradecenoyl-ACP → CO2 + ACP + 3-oxo-cis-palm-9-eoyl-[acyl-carrier protein] in the cytosol. 3-oxoacyl-[acyl-carrier-protein] synthase (n-C16:1) (EC 2.3.1.179, 2.3.1.41), encoded by NODE_1_350256_351491.
- H+ + NADPH + 3-oxo-cis-palm-9-eoyl-[acyl-carrier protein] ⇌ NADP + (R)-3-hydroxy-cis-palm-9-eoyl-[acyl-carrier protein] in the cytosol. 3-oxoacyl-[acyl-carrier-protein] reductase (n-C16:1) (EC 1.1.1.100), encoded by NODE_1_349491_350231.
- H+ + NADH + trans-3-cis-9-palmitoleoyl-[acyl-carrier protein] ⇌ NAD + Hexadecenoyl-ACP in the cytosol. enoyl-[acyl-carrier-protein] reductase (NADH) (n-C16:1) (EC 1.3.1.9), encoded by NODE_1_347557_348477.
- H+ + Malonyl-acyl-carrierprotein- + Hexadecenoyl-ACP → CO2 + ACP + 3-oxo-cis-vacc-11-enoyl-[acyl-carrier protein] in the cytosol. 3-oxoacyl-[acyl-carrier-protein] synthase (n-C18:1) (EC 2.3.1.179, 2.3.1.41), encoded by NODE_1_350256_351491.
- H+ + NADPH + 3-oxo-cis-vacc-11-enoyl-[acyl-carrier protein] ⇌ NADP + (R)-3-hydroxy-cis-vacc-11-enoyl-[acyl-carrier protein] in the cytosol. 3-oxoacyl-[acyl-carrier-protein] reductase (n-C18:1) (EC 1.1.1.100), encoded by NODE_1_349491_350231.
- H+ + NADH + trans-3-cis-11-vacceoyl-[acyl-carrier protein] ⇌ NAD + Octadecenoyl-ACP in the cytosol. enoyl-[acyl-carrier-protein] reductase (NADH) (n-C18:1) (EC 1.3.1.9), encoded by NODE_1_347557_348477.
- H+ + Acetyl-CoA + Malonyl-acyl-carrierprotein- → CO2 + CoA + Acetoacetyl-ACP in the cytosol. beta-ketoacyl-ACP synthase (2) (EC 2.3.1.180), encoded by NODE_1_346303_347259.
- 12 H+ + 8 NADPH + 4 Malonyl-acyl-carrierprotein- + Iso-C6:0 ACP → 4 H2O + 8 NADP + 4 CO2 + 4 ACP + Iso-C14:0 ACP in the cytosol. b-ketoacyl synthetase (Iso-C14:0) (EC 2.3.1.179, 2.3.1.41), encoded by NODE_1_350256_351491.
- 12 H+ + 8 NADPH + 4 Malonyl-acyl-carrierprotein- + Iso-C7:0 ACP → 4 H2O + 8 NADP + 4 CO2 + 4 ACP + iso-C15:0 ACP in the cytosol. b-ketoacyl synthetase (Iso-C15:0) (EC 2.3.1.179, 2.3.1.41), encoded by NODE_1_350256_351491.
- 15 H+ + 10 NADPH + 5 Malonyl-acyl-carrierprotein- + Fatty Acid (n-C5:0 ACP) → 5 H2O + 10 NADP + 5 CO2 + 5 ACP + pentadecanoyl-ACP (n-C15:0ACP) in the cytosol. b-ketoacyl synthetase (C15:0) (EC 2.3.1.179, 2.3.1.41), encoded by NODE_1_350256_351491.
- 15 H+ + 10 NADPH + 5 Malonyl-acyl-carrierprotein- + Iso-C6:0 ACP → 5 H2O + 10 NADP + 5 CO2 + 5 ACP + Iso-C16:0 ACP in the cytosol. b-ketoacyl synthetase (Iso-C16:0) (EC 2.3.1.179, 2.3.1.41), encoded by NODE_1_350256_351491.
- 18 H+ + 12 NADPH + 6 Malonyl-acyl-carrierprotein- + Fatty Acid (n-C5:0 ACP) → 6 H2O + 12 NADP + 6 CO2 + 6 ACP + heptadecanoyl-ACP (n-C17:0ACP) in the cytosol. b-ketoacyl synthetase (C17:0) (EC 2.3.1.179, 2.3.1.41), encoded by NODE_1_350256_351491.
- H+ + Malonyl-acyl-carrierprotein- → CO2 + Acetyl-ACP in the cytosol. MALONYL-ACPDECARBOX-RXN (EC 2.3.1.179, 2.3.1.41), encoded by NODE_1_350256_351491.